De Novo Triacylglycerol Biosynthesis TG(a-21:0/i-24:0/8:0) (SMP0038718, PW039622)

Organism: Homo sapiens
Category: Metabolic

Summary:
A triglyceride (TG, triacylglycerol, TAG, or triacylglyceride) is an ester derived from glycerol and three fatty acids. Triglycerides are the main constituents of body fat in humans and other animals, as well as vegetable fat. They are also present in the blood to enable the bidirectional transference of adipose fat and blood glucose from the liver, and are a major component of human skin oils. (Wikipedia) De novo biosynthesis of triglycerides is also known as the phosphatidic acid pathway, and it is mainly associated with the liver and adipose tissue. All membrane-localized enzymes are coloured dark green in the image. First, dihydroxyacetone phosphate (or glycerone phosphate) from glycolysis is used by the cytosolic enzyme glycerol-3-phosphate dehydrogenase [NAD(+)] to synthesize sn-glycerol 3-phosphate. Second, the mitochondrial outer membrane enzyme glycerol-3-phosphate acyltransferase esterifies an acyl-group to the sn-1 position of sn-glycerol 3-phosphate to form 1-acyl-sn-glycerol 3-phosphate (lysophosphatidic acid or LPA). The next three steps are localized to the endoplasmic reticulum membrane. The enzyme 1-acyl-sn-glycerol-3-phosphate acyltransferase converts LPA into phosphatidic acid (1,2-diacyl-sn-glycerol 3-phosphate) by esterifying an acyl-group to the sn-2 position of the glycerol backbone. Next, magnesium-dependent phosphatidate phosphatase catalyzes the conversion of phosphatidic acid into diacylglycerol. Last, the enzyme diacylglycerol O-acyltransferase synthesizes triacylglycerol from diacylglycerol and a fatty acyl-CoA.

Reactions:
1. NADH + Dihydroxyacetone phosphate + Hydrogen Ion => NAD + Glycerol 3-phosphate; catalysed by Glycerol-3-phosphate dehydrogenase [NAD(+)], cytoplasmic (GPD1)
2. Anteisoheneicosanoyl-CoA + Glycerol 3-phosphate => Coenzyme A + LPA(a-21:0/0:0); catalysed by Glycerol-3-phosphate acyltransferase 1, mitochondrial (GPAM)
3. Isotetracosanoyl-CoA + LPA(a-21:0/0:0) => Coenzyme A + PA(a-21:0/i-24:0); catalysed by 1-acyl-sn-glycerol-3-phosphate acyltransferase alpha (AGPAT1)
4. Water + PA(a-21:0/i-24:0) => DG(a-21:0/i-24:0/0:0) + Phosphate; catalysed by Phosphatidate phosphatase LPIN1 (LPIN1)
5. DG(a-21:0/i-24:0/0:0) + Octanoyl-CoA => Coenzyme A + TG(a-21:0/i-24:0/8:0); catalysed by Diacylglycerol O-acyltransferase 1 (DGAT1)

Linked pathways:
Glycolysis via Dihydroxyacetone phosphate

Proteins:
Glycerol-3-phosphate acyltransferase 1, mitochondrial (GPAM, Q9HCL2); Glycerol-3-phosphate dehydrogenase [NAD(+)], cytoplasmic (GPD1, P21695); 1-acyl-sn-glycerol-3-phosphate acyltransferase alpha (AGPAT1, Q99943); Diacylglycerol O-acyltransferase 1 (DGAT1, O75907); Phosphatidate phosphatase LPIN1 (LPIN1, Q14693)

Metabolites:
Anteisoheneicosanoyl-CoA; Coenzyme A; DG(a-21:0/i-24:0/0:0); Dihydroxyacetone phosphate; Glycerol 3-phosphate; Hydrogen Ion; Isotetracosanoyl-CoA; LPA(a-21:0/0:0); NAD; NADH; Octanoyl-CoA; PA(a-21:0/i-24:0); Phosphate; TG(a-21:0/i-24:0/8:0); Water

References:
PMID 18238778, PMID 21873652, PMID 16214399, PMID 8944226, PMID 24549054, PMID 7772607, PMID 14702039, PMID 17974005